A KEGG organism pathway
Organism: Pseudomonas aeruginosa RP73 (Prokaryotes > Bacteria > other Gammaproteobacteria > Pseudomonas)
Projected from a reference pathway through KEGG orthologs, so not all of it need apply to this organism.

[Reactions]
* Hydrogen selenide => Selenophosphoric acid. ATP + Hydrogen selenide + H2O <=> AMP + Selenophosphoric acid + Orthophosphate (R03595, EC 2.7.9.3). Catalysed by selenide, water dikinase: M062_08740.
* L-Seryl-tRNA(Sec) + Selenophosphoric acid => L-Selenocysteinyl-tRNA(Sec). L-Seryl-tRNA(Sec) + Selenophosphoric acid <=> L-Selenocysteinyl-tRNA(Sec) + Orthophosphate (R08219, EC 2.9.1.1). Catalysed by L-seryl-tRNA(Ser) seleniumtransferase: M062_25380.
* Selenate => Adenylyl selenate. ATP + Selenate <=> Diphosphate + Adenylyl selenate (R04929, EC 2.7.7.4). Catalysed by bifunctional enzyme CysN/CysC: M062_23395; sulfate adenylyltransferase subunit 2: M062_23400.
* Se-Methyl-L-selenocysteine => Methaneselenol. Se-Methyl-L-selenocysteine + H2O <=> Pyruvate + Ammonia + Methaneselenol (R09366, EC 4.4.1.1). Catalysed by cystathionine gamma-lyase: M062_02010.
* Selenohomocysteine => L-Selenomethionine. Selenohomocysteine + 5-Methyltetrahydropteroyltri-L-glutamate <=> L-Selenomethionine + Tetrahydropteroyltri-L-glutamate (R09365, EC 2.1.1.13, 2.1.1.14). Catalysed by 5-methyltetrahydrofolate--homocysteine methyltransferase: metH (M062_09640); 5-methyltetrahydropteroyltriglutamate--homocysteine methyltransferase: M062_10060.
* L-Selenomethionine => Methaneselenol. L-Selenomethionine + H2O <=> Methaneselenol + Ammonia + 2-Oxobutanoate (R04770, EC 4.4.1.1). Catalysed by cystathionine gamma-lyase: M062_02010.
* L-Selenomethionine => Selenomethionyl-tRNA(Met). ATP + L-Selenomethionine + tRNA(Met) <=> AMP + Diphosphate + Selenomethionyl-tRNA(Met) (R04773, EC 6.1.1.10). Catalysed by methionyl-tRNA synthetase: metG (M062_18570).
* Selenite => Hydrogen selenide. Hydrogen selenide + 3 NADP+ + 3 H2O <=> Selenite + 3 NADPH + 5 H+ (R03596, EC 1.8.1.9). Catalysed by thioredoxin reductase (NADPH): M062_13900.
* Methylselenic acid => Methaneselenol. 2 NADPH + 2 H+ + Methylselenic acid <=> 2 NADP+ + 2 H2O + Methaneselenol (R09372, EC 1.8.1.9). Catalysed by thioredoxin reductase (NADPH): M062_13900.

The pathway described above: Selenocompound metabolism - Pseudomonas aeruginosa RP73
KEGG pathway prp00450
Class: Metabolism > Metabolism of other amino acids
